One subsystem of Path2Models BMID000000140211, a genome-scale metabolic model of Pelagibacter sp. (strain IMCC9063): 2 reactions and 6 genes.
The model assigns no subsystems; reactions are grouped by the KEGG pathway of their KEGG reaction, so a group may be only a fragment of its pathway. Arrows are two-way because the pipeline did not curate directions.

- 2-oxoglutarate + L-phenylalanine <-> keto-phenylpyruvate + L-glutamate in the intracellular. L-Phenylalanine:2-oxoglutarate aminotransferase (EC 2.6.1.1, 2.6.1.24, 2.6.1.42, 2.6.1.5, 2.6.1.57, 2.6.1.58, 2.6.1.60, 2.6.1.7, 2.6.1.9), encoded by SAR11G3_00505 or SAR11G3_00735 or SAR11G3_00999 or MetaCyc_GHAA_458_MONOMER or MetaCyc_GHAA_750_MONOMER or MetaCyc_GHAA_1017_MONOMER.
- pyruvate + L-phenylalanine <-> keto-phenylpyruvate + L-alanine zwitterion in the intracellular. L-phenylalanine:pyruvate aminotransferase (EC 2.6.1.58), encoded by SAR11G3_00505 or SAR11G3_00735 or SAR11G3_00999.

Genes: SAR11G3_00505, SAR11G3_00735, SAR11G3_00999, MetaCyc_GHAA_458_MONOMER, MetaCyc_GHAA_750_MONOMER, MetaCyc_GHAA_1017_MONOMER

Subsystem: Tropane, piperidine and pyridine alkaloid biosynthesis